AGORA2 Streptococcus mutans TCI 82: Galactose metabolism
Organism: Streptococcus mutans TCI 82
10 reactions and 18 genes.

1. 6-phospho-beta-galactosidase, EC 3.2.1.85
   H2O + Lactose 6-phosphate <-> 6-Phospho-D-galactose + D-glucose  (cytosol)

2. 6-phospho-beta-galactosidase, EC 3.2.1.85
   H2O + Lactose 6-phosphate <-> 6-Phospho-D-galactose + beta D-glucose  (cytosol)
   Genes: WP_002266230.1 or K5E_RS0106695

3. galactose-6-phosphate isomerase, EC 5.3.1.26
   6-Phospho-D-galactose <-> D-Tagatose 6-phosphate  (cytosol)
   Genes: K5E_RS0106725 or K5E_RS0106720

4. 2-dehydro-3-deoxy-6-phosphogalactonate aldolase, EC 4.1.2.21
   2-Dehydro-3-deoxy-D-galactonate 6-phosphate <-> Glyceraldehyde 3-phosphate + Pyruvate  (cytosol)
   Genes: K5E_RS0104320 or WP_002279645.1

5. Tagatose-bisphosphate aldolase, EC 4.1.2.40
   D-Tagatose 1,6-biphosphate <-> Dihydroxyacetone phosphate + Glyceraldehyde 3-phosphate  (cytosol)
   Genes: K5E_RS0100560 or K5E_RS0106710

6. Galactokinase, EC 2.7.1.6
   ATP + D-Galactose -> ADP + D-galactopyranose 1-phosphate + H+  (cytosol)
   Genes: WP_002262879.1 or K5E_RS0103980

7. Galactose-1-Phosphate Uridylyltransferase, EC 2.7.7.10, 2.7.7.64
   D-galactopyranose 1-phosphate + H+ + UTP <-> Diphosphate + UDP-D-galactose(2-)  (cytosol)
   Genes: WP_002262880.1 or K5E_RS0103985

8. UDPglucose 4-Epimerase, EC 5.1.3.2
   UDPglucose <-> UDP-D-galactose(2-)  (cytosol)
   Genes: K5E_RS0103990 or WP_002262881.1 or WP_002279589.1 or K5E_RS0109330

9. UDPglucose-Hexose-1-Phosphate Uridylyltransferase, EC 2.7.7.12
   D-galactopyranose 1-phosphate + UDPglucose <-> D-Glucose 1-phosphate + UDP-D-galactose(2-)  (cytosol)

10. UTP-Glucose-1-Phosphate Uridylyltransferase, EC 2.7.7.9
   D-Glucose 1-phosphate + H+ + UTP <-> Diphosphate + UDPglucose  (cytosol)
   Genes: galU [WP_002262524.1] or K5E_RS0101385

Genes: WP_002266230.1, K5E_RS0106695, K5E_RS0104320, WP_002279645.1, K5E_RS0106725, K5E_RS0106720, WP_002262879.1, K5E_RS0103980, WP_002262880.1, K5E_RS0103985, galU, K5E_RS0101385, K5E_RS0100560, K5E_RS0106710, K5E_RS0103990, WP_002262881.1, WP_002279589.1, K5E_RS0109330